One subsystem of SRR9220393.asm1 (Gibbons-Lab/2021_microbiome_course_data), a genome-scale metabolic model of an organism or community that the file does not name: 53 reactions and 40 genes.
The model file names no subsystems; reactions are grouped by the subsystem or pathway that their identifiers have in BiGG, VMH, KEGG or MetaCyc, so a group may be only a fragment of its pathway.

1. 3-hydroxyacyl-[acyl-carrier-protein] dehydratase (n-C8:0), EC 2.3.1.-, 2.3.1.85, 2.3.1.86, 4.2.1.58, 4.2.1.59, 4.2.1.61
   (R)-3-Hydroxyoctanoyl-[acyl-carrier protein] → H2O + Trans-Oct-2-enoyl-[acyl-carrier protein]  (cytosol)
   Genes: k141_199_172 or k141_25_46

2. Enoyl-[acyl-carrier-protein] reductase (NADH) (n-C8:0), EC 2.3.1.-
   H+ + NADH + Trans-Oct-2-enoyl-[acyl-carrier protein] → NAD+ + Octanoyl-ACP (n-C8:0ACP)  (cytosol)
   Genes: k141_249_35

3. Fatty-acyl-ACP hydrolase, EC 3.1.2.21
   H2O + Octanoyl-ACP (n-C8:0ACP) → Acyl carrier protein + H+ + Octanoate (n-C8:0)  (cytosol)
   Genes: k141_204_11

4. Acyl-[acyl-carrier-protein] synthetase  (n-C14:1), EC 6.2.1.20
   Acyl carrier protein + ATP + Tetradecenoate (n-C14:1) → AMP + Diphosphate + Cis-tetradec-7-enoyl-[acyl-carrier protein] (n-C14:1)  (cytosol)
   Genes: k141_218_37 or (k141_199_51 and k141_218_37)

5. Fatty-acyl-ACP hydrolase, EC 3.1.2.14
   H2O + Cis-tetradec-7-enoyl-[acyl-carrier protein] (n-C14:1) → Acyl carrier protein + H+ + Tetradecenoate (n-C14:1)  (cytosol)
   Genes: k141_10_22 or k141_204_11

6. Acyl-[acyl-carrier-protein] synthetase  (n-C16:1)
   Acyl carrier protein + ATP + Hexadecenoate (n-C16:1) → AMP + Cis-hexadec-9-enoyl-[acyl-carrier protein] (n-C16:1) + Diphosphate  (cytosol)
   Genes: k141_218_37 or (k141_199_51 and k141_218_37)

7. Fatty-acyl-ACP hydrolase, EC 3.1.2.14
   H2O + Cis-hexadec-9-enoyl-[acyl-carrier protein] (n-C16:1) → Acyl carrier protein + H+ + Hexadecenoate (n-C16:1)  (cytosol)
   Genes: k141_10_22 or k141_204_11

8. Acyl-[acyl-carrier-protein] synthetase  (n-C12:0), EC 6.2.1.
   Acyl carrier protein + ATP + Dodecanoate (n-C12:0) → AMP + Dodecanoyl-ACP (n-C12:0ACP) + Diphosphate  (cytosol)
   Genes: k141_218_37 or (k141_199_51 and k141_218_37)

9. Fatty-acyl-ACP hydrolase, EC 3.1.2.21
   Dodecanoyl-ACP (n-C12:0ACP) + H2O → Acyl carrier protein + Dodecanoate (n-C12:0) + H+  (cytosol)
   Genes: k141_10_22 or k141_204_11

10. Acyl-[acyl-carrier-protein] synthetase  (n-C8:0), EC 6.2.1.
   Acyl carrier protein + ATP + Octanoate (n-C8:0) → AMP + Octanoyl-ACP (n-C8:0ACP) + Diphosphate  (cytosol)
   Genes: k141_218_37 or (k141_199_51 and k141_218_37)

11. Enoyl-[acyl-carrier-protein] reductase (NADPH) (n-C8:0), EC 2.3.1.86
   H+ + NADPH + Trans-Oct-2-enoyl-[acyl-carrier protein] → NADP+ + Octanoyl-ACP (n-C8:0ACP)  (cytosol)
   Genes: k141_249_35

12. D-alanine-D-alanine ligase (reversible), EC 6.3.2.4
   2 D-Alanine + ATP ⇌ ADP + D-Alanyl-D-alanine + H+ + Phosphate  (cytosol)
   Genes: k141_197_33 or k141_259_20

13. UDP-N-acetylmuramoyl-L-alanyl-D-glutamyl-meso-2,6-diaminopimeloyl-D-alanyl-D-alanine synthetase, EC 6.3.2.10
   D-Alanyl-D-alanine + ATP + UDP-N-acetylmuramoyl-L-alanyl-D-gamma-glutamyl-meso-2,6-diaminopimelate → ADP + H+ + Phosphate + UDP-N-acetylmuramoyl-L-alanyl-D-glutamyl-meso-2,6-diaminopimeloyl-D-alanyl-D-alanine  (cytosol)
   Genes: k141_259_26

14. Phospho-N-acetylmuramoyl-pentapeptide-transferase (meso-2,6-diaminopimelate), EC 2.7.8.13
   Undecaprenyl phosphate + UDP-N-acetylmuramoyl-L-alanyl-D-glutamyl-meso-2,6-diaminopimeloyl-D-alanyl-D-alanine → Undecaprenyl-diphospho-N-acetylmuramoyl-L-alanyl-D-glutamyl-meso-2,6-diaminopimeloyl-D-alanyl-D-alanine + UMP  (cytosol)
   Genes: k141_259_25

15. UDP-N-acetylglucosamine-N-acetylmuramyl-(pentapeptide)pyrophosphoryl-undecaprenol N-acetylglucosamine transferase, EC 2.4.1.227
   UDP-N-acetyl-D-glucosamine + Undecaprenyl-diphospho-N-acetylmuramoyl-L-alanyl-D-glutamyl-meso-2,6-diaminopimeloyl-D-alanyl-D-alanine → H+ + Undecaprenyl-diphospho-N-acetylmuramoyl-(N-acetylglucosamine)-L-ala-D-glu-meso-2,6-diaminopimeloyl-D-ala-D-ala + UDP  (cytosol)
   Genes: k141_259_22

16. Ethanolamine ammonia-lyase, EC 4.3.1.7
   Ethanolamine → Acetaldehyde + Ammonium  (cytosol)
   Genes: k141_239_38 or (k141_239_37 and k141_239_38)

17. Fatty-acid-CoA ligase (decanoate transport via vectoral Co-A coupling)
   ATP [cytosol] + CoA [cytosol] + Decanoate (n-C10:0) [periplasm] + H+ [periplasm] → AMP [cytosol] + Decanoyl-CoA (n-C10:0CoA) [cytosol] + H+ [cytosol] + Diphosphate [cytosol]
   Genes: k141_101_76 or k141_102_112 or k141_102_6

18. Fatty-acid-CoA thioesterase (decanoate), EC 3.1.2.2
   Decanoyl-CoA (n-C10:0CoA) + H2O → CoA + Decanoate (n-C10:0) + H+  (cytosol)
   Genes: k141_219_9

19. Fatty-acid-CoA ligase (dodecanoate transport via vectoral Co-A coupling)
   ATP [cytosol] + CoA [cytosol] + Dodecanoate (n-C12:0) [periplasm] + H+ [periplasm] → AMP [cytosol] + Dodecanoyl-CoA (n-C12:0CoA) [cytosol] + H+ [cytosol] + Diphosphate [cytosol]
   Genes: k141_101_76 or k141_102_112 or k141_102_6

20. Fatty-acid-CoA thioesterase (dodecanoate), EC 3.1.2.2
   Dodecanoyl-CoA (n-C12:0CoA) + H2O → CoA + Dodecanoate (n-C12:0) + H+  (cytosol)
   Genes: k141_219_9

21. Fatty-acid-CoA ligase (tetradecanoate transport via vectoral Co-A coupling)
   ATP [cytosol] + CoA [cytosol] + H+ [periplasm] + Tetradecanoate (n-C14:0) [periplasm] → AMP [cytosol] + H+ [cytosol] + Diphosphate [cytosol] + Tetradecanoyl-CoA (n-C14:0CoA) [cytosol]
   Genes: k141_101_76 or k141_102_112 or k141_102_6

22. Fatty-acid-CoA thioesterase (tetradecanoate), EC 3.1.2.2
   H2O + Tetradecanoyl-CoA (n-C14:0CoA) → CoA + H+ + Tetradecanoate (n-C14:0)  (cytosol)
   Genes: k141_219_9

23. Fatty-acid-CoA ligase (tetradecenoate transport via vectoral Co-A coupling)
   ATP [cytosol] + CoA [cytosol] + H+ [periplasm] + Tetradecenoate (n-C14:1) [periplasm] → AMP [cytosol] + H+ [cytosol] + Diphosphate [cytosol] + Tetradecenoyl-CoA (n-C14:1CoA) [cytosol]
   Genes: k141_101_76 or k141_102_112 or k141_102_6

24. Fatty-acid-CoA thioesterase (tetradecenoate)
   H2O + Tetradecenoyl-CoA (n-C14:1CoA) → CoA + H+ + Tetradecenoate (n-C14:1)  (cytosol)
   Genes: k141_219_9

25. Fatty-acid-CoA ligase (hexadecanoate transport via vectoral Co-A coupling)
   ATP [cytosol] + CoA [cytosol] + H+ [periplasm] + Hexadecanoate (n-C16:0) [periplasm] → AMP [cytosol] + H+ [cytosol] + Palmitoyl-CoA (n-C16:0CoA) [cytosol] + Diphosphate [cytosol]
   Genes: k141_101_76 or k141_102_112 or k141_102_6

26. Fatty-acid-CoA thioesterase (hexadecanoate), EC 3.1.2.2, 3.1.2.22
   H2O + Palmitoyl-CoA (n-C16:0CoA) → CoA + H+ + Hexadecanoate (n-C16:0)  (cytosol)
   Genes: k141_219_9

27. Fatty-acid-CoA ligase (hexadecenoate transport via vectoral Co-A coupling)
   ATP [cytosol] + CoA [cytosol] + H+ [periplasm] + Hexadecenoate (n-C16:1) [periplasm] → AMP [cytosol] + H+ [cytosol] + Hexadecenoyl-CoA (n-C16:1CoA) [cytosol] + Diphosphate [cytosol]
   Genes: k141_101_76 or k141_102_112 or k141_102_6

28. Fatty-acid-CoA thioesterase (hexadecenoate)
   H2O + Hexadecenoyl-CoA (n-C16:1CoA) → CoA + H+ + Hexadecenoate (n-C16:1)  (cytosol)
   Genes: k141_219_9

29. Fatty-acid-CoA ligase (octadecanoate transport via vectoral Co-A coupling)
   ATP [cytosol] + CoA [cytosol] + H+ [periplasm] + Octadecanoate (n-C18:0) [periplasm] → AMP [cytosol] + H+ [cytosol] + Diphosphate [cytosol] + Stearoyl-CoA (n-C18:0CoA) [cytosol]
   Genes: k141_101_76 or k141_102_112 or k141_102_6

30. Fatty-acid-CoA thioesterase (octadecanoate), EC 3.1.2.2
   H2O + Stearoyl-CoA (n-C18:0CoA) → CoA + H+ + Octadecanoate (n-C18:0)  (cytosol)
   Genes: k141_219_9

31. Fatty-acid-CoA ligase (octadecenoate transport via vectoral Co-A coupling)
   ATP [cytosol] + CoA [cytosol] + H+ [periplasm] + Octadecenoate (n-C18:1) [periplasm] → AMP [cytosol] + H+ [cytosol] + Octadecenoyl-CoA (n-C18:1CoA) [cytosol] + Diphosphate [cytosol]
   Genes: k141_101_76 or k141_102_112 or k141_102_6

32. Fatty-acid-CoA thioesterase (octadecenoate)
   H2O + Octadecenoyl-CoA (n-C18:1CoA) → CoA + H+ + Octadecenoate (n-C18:1)  (cytosol)
   Genes: k141_219_9

33. Fatty-acid-CoA ligase (hexanoate transport via vectoral Co-A coupling)
   ATP [cytosol] + CoA [cytosol] + H+ [periplasm] + Hexanoate (n-C6:0) [periplasm] → AMP [cytosol] + H+ [cytosol] + Hexanoyl-CoA (n-C6:0CoA) [cytosol] + Diphosphate [cytosol]
   Genes: k141_101_76 or k141_102_112 or k141_102_6

34. Fatty-acid-CoA thioesterase (hexanoate)
   H2O + Hexanoyl-CoA (n-C6:0CoA) → CoA + H+ + Hexanoate (n-C6:0)  (cytosol)
   Genes: k141_219_9

35. Fatty-acid-CoA ligase (octanoate transport via vectoral Co-A coupling)
   ATP [cytosol] + CoA [cytosol] + H+ [periplasm] + Octanoate (n-C8:0) [periplasm] → AMP [cytosol] + H+ [cytosol] + Octanoyl-CoA (n-C8:0CoA) [cytosol] + Diphosphate [cytosol]
   Genes: k141_101_76 or k141_102_112 or k141_102_6

36. Fatty-acid-CoA thioesterase (octanoate)
   H2O + Octanoyl-CoA (n-C8:0CoA) → CoA + H+ + Octanoate (n-C8:0)  (cytosol)
   Genes: k141_219_9

37. Glucosamine-1-phosphate N-acetyltransferase, EC 2.3.1.157, 2.3.1.4
   Acetyl-CoA + D-Glucosamine 1-phosphate → N-Acetyl-D-glucosamine 1-phosphate + CoA + H+  (cytosol)
   Genes: k141_186_17

38. UDP-N-acetylglucosamine diphosphorylase, EC 2.7.7.23
   N-Acetyl-D-glucosamine 1-phosphate + H+ + UTP → Diphosphate + UDP-N-acetyl-D-glucosamine  (cytosol)
   Genes: k141_186_17

39. UDP-N-acetylglucosamine 1-carboxyvinyltransferase, EC 2.5.1.7
   Phosphoenolpyruvate + UDP-N-acetyl-D-glucosamine → Phosphate + UDP-N-acetyl-3-O-(1-carboxyvinyl)-D-glucosamine  (cytosol)
   Genes: k141_68_34

40. UDP-N-acetylenolpyruvoylglucosamine reductase, EC 1.3.1.98
   H+ + NADPH + UDP-N-acetyl-3-O-(1-carboxyvinyl)-D-glucosamine → NADP+ + UDP-N-acetylmuramate  (cytosol)
   Genes: k141_129_1 or k141_12_3

41. UDP-N-acetylmuramoyl-L-alanine synthetase, EC 6.3.2.8
   L-Alanine + ATP + UDP-N-acetylmuramate → ADP + H+ + Phosphate + UDP-N-acetylmuramoyl-L-alanine  (cytosol)
   Genes: k141_179_19 or k141_259_21

42. UDP-N-acetylmuramoyl-L-alanyl-D-glutamate synthetase, EC 6.3.2.9
   ATP + D-Glutamate + UDP-N-acetylmuramoyl-L-alanine → ADP + H+ + Phosphate + UDP-N-acetylmuramoyl-L-alanyl-D-glutamate  (cytosol)
   Genes: k141_259_24

43. UDP-N-acetylmuramoyl-L-alanyl-D-glutamyl-meso-2,6-diaminopimelate synthetase, EC 6.3.2.13
   Meso-2,6-Diaminoheptanedioate + ATP + UDP-N-acetylmuramoyl-L-alanyl-D-glutamate → ADP + H+ + Phosphate + UDP-N-acetylmuramoyl-L-alanyl-D-gamma-glutamyl-meso-2,6-diaminopimelate  (cytosol)
   Genes: k141_259_27

44. UTP-glucose-1-phosphate uridylyltransferase (irreversible), EC 2.7.7.64, 2.7.7.9
   D-Glucose 1-phosphate + H+ + UTP → Diphosphate + UDPglucose  (cytosol)
   Genes: k141_174_54 or k141_39_3 or (k141_174_51 and k141_39_3)

45. Glutamine-fructose-6-phosphate transaminase, EC 2.6.1.16
   D-Fructose 6-phosphate + L-Glutamine → D-Glucosamine 6-phosphate + L-Glutamate  (cytosol)
   Genes: k141_186_18

46. Phosphoglucosamine mutase, EC 5.4.2.10
   D-Glucosamine 1-phosphate ⇌ D-Glucosamine 6-phosphate  (cytosol)
   Genes: k141_68_47

47. Glutamate racemase, EC 5.1.1.3
   D-Glutamate ⇌ L-Glutamate  (cytosol)
   Genes: k141_4_74

48. Myo-inositol 1-phosphatase, EC 3.1.3.25
   H2O + 1D-myo-Inositol 1-phosphate → Myo-Inositol + Phosphate  (cytosol)
   Genes: k141_18_18 or k141_227_12

49. Undecaprenyl-diphosphatase
   H2O + Undecaprenyl diphosphate → H+ + Phosphate + Undecaprenyl phosphate  (cytosol)
   Genes: k141_180_36 or k141_249_24 or k141_50_22

50. Undecaprenyl-diphosphatase (periplasm)
   H2O + Undecaprenyl diphosphate → H+ + Phosphate + Undecaprenyl phosphate  (extracellular space)
   Genes: k141_50_22

51. GDP-mannose mannosyl hydrolase
   GDP-D-mannose + H2O → GDP + H+ + D-Mannose  (cytosol)
   Genes: k141_174_42

52. GDP-mannose phyrophosphatase, EC 3.6.1.-, 3.6.1.21
   GDP-D-mannose + H2O → GMP + 2 H+ + D-Mannose 1-phosphate  (cytosol)
   Genes: k141_124_8

53. Mannose-1-phosphate guanylyltransferase (GDP), EC 2.7.7.22
   GDP + H+ + D-Mannose 1-phosphate → GDP-D-mannose + Phosphate  (cytosol)
   Genes: k141_174_44 or k141_174_54

Genes: k141_199_172, k141_25_46, k141_218_37, k141_199_51, k141_197_33, k141_259_20, k141_249_35, k141_239_38, k141_239_37, k141_10_22, k141_204_11, k141_219_9, k141_101_76, k141_102_112, k141_102_6, k141_186_17, k141_174_54, k141_39_3, k141_174_51, k141_174_42, k141_124_8, k141_186_18, k141_4_74, k141_174_44, k141_18_18, k141_227_12, k141_259_25, k141_68_47, k141_259_27, k141_68_34, k141_259_22, k141_259_24, k141_179_19, k141_259_21, k141_129_1, k141_12_3, k141_180_36, k141_249_24, k141_50_22, k141_259_26

Subsystem: Cell Envelope Biosynthesis